Lactobacillus rhamnosus LMS2-1 (Tjmoutinho/Lactobacillus): Propanoate metabolism
Organism: Lacticaseibacillus rhamnosus
8 reactions and 11 genes.
The model file names no subsystems; reactions are grouped by the subsystem or pathway that their identifiers have in BiGG, VMH, KEGG or MetaCyc, so a group may be only a fragment of its pathway.

1. (S)-2-Methyl-3-oxopropanoyl-CoA:pyruvate carboxyltransferase (rxn00678_c), EC 2.1.3.1
   Pyruvate + D-methylmalonyl-CoA <-> Oxaloacetate + Propionyl-CoA  (cytosol)
   Genes: 525361_._3_._peg_._409

2. Malonyl-CoA:pyruvate carboxytransferase (rxn00258_c), EC 2.1.3.1
   Pyruvate + Malonyl-CoA <-> Acetyl-CoA + Oxaloacetate  (cytosol)
   Genes: 525361_._3_._peg_._409

3. propanoyl-CoA:formate C-propanoyltransferase (rxn04794_c), EC 2.3.1.-, 2.3.1.54
   CoA + 2-Oxobutyrate <-> Formate + Propionyl-CoA  (cytosol)
   Genes: 525361_._3_._peg_._372

4. propanoyl-CoA:phosphate propanoyltransferase (rxn00670_c), EC 2.3.1.-, 2.3.1.222, 2.3.1.8
   Phosphate + Propionyl-CoA <-> CoA + Propionyl phosphate  (cytosol)
   Genes: 525361_._3_._peg_._920

5. ATP:propanoate phosphotransferase (rxn00985_c), EC 2.7.2.1, 2.7.2.15
   ATP + Propionate <-> ADP + Propionyl phosphate  (cytosol)
   Genes: 525361_._3_._peg_._1463 or 525361_._3_._peg_._2816

6. 3-oxopropanoate:NADP+ oxidoreductase (CoA-malonylating) (rxn00532_c), EC 1.2.1.-, 1.2.1.18, 1.2.1.75
   NADP + CoA + 3-Oxopropanoate <-> NADPH + H+ + Malonyl-CoA  (cytosol)
   Genes: 525361_._3_._peg_._1557

7. (S)-Methylmalonyl-CoA hydrolase (rxn01995_c), EC 3.1.2.17
   H2O + D-methylmalonyl-CoA <-> CoA + H+ + Methylmalonate  (cytosol)
   Genes: 525361_._3_._peg_._2477

8. 2-Hydroxybutyrate:NAD+ oxidoreductase (rxn00741_c), EC 1.1.1.27
   NAD + 2-Hydroxybutyrate <-> NADH + H+ + 2-Oxobutyrate  (cytosol)
   Genes: 525361_._3_._peg_._1252 or 525361_._3_._peg_._1511 or 525361_._3_._peg_._2131 or 525361_._3_._peg_._265